One subsystem of 2702.424 (emmamglass/bacterialvaginosis_interactions), a genome-scale metabolic model of Gardnerella vaginalis: 11 reactions and 11 genes.
The model file names no subsystems; reactions are grouped by the subsystem or pathway that their identifiers have in BiGG, VMH, KEGG or MetaCyc, so a group may be only a fragment of its pathway.
Identifiers like dfo:Dform_00671 are KEGG genes, often of other species, which seem to stand in for this genome's matching genes.

- 2 S-Adenosyl-L-methionine + CoproporphyrinogenIII ⇌ 2 L-Methionine + ProtoporphyrinogenIX + 2 5'-Deoxyadenosine + 2 CO2 in the cytosol. Coproporphyrinogen-Iii:S-Adenosyl-L-Methionine Oxidoreductase(Decarboxylating) (EC 1.3.98.3, 1.3.99.22), encoded by dfo:Dform_00671.
- L-Glutamate1-semialdehyde ⇌ 5-Aminolevulinate in the cytosol. (S)-4-Amino-5-oxopentanoate 4,5-aminomutase (EC 5.4.3.8), encoded by ckp:ckrop_1905.
- Adenosyl cobyrinate diamide + 4 H2O + 4 ATP + 4 L-Glutamine ⇌ Adenosylcobyric acid + 4 ADP + 4 Phosphate + 4 L-Glutamate + 4 H+ in the cytosol. adenosylcobyric acid synthase (glutamine-hydrolysing) (EC 6.3.5.10), encoded by lgn:ABM34_00760.
- Cobalt-precorrin 5B + S-Adenosyl-L-methionine ⇌ S-Adenosyl-homocysteine + Cobalt-precorrin 6 + H+ in the cytosol. S-Adenosyl-L-Methionine:Cobalt-Precorrin-5B (C1)-Methyltransferase (EC 2.1.1.195), encoded by fpra:CG447_11805 or pth:PTH_0951.
- UroporphyrinogenIII + 2 S-Adenosyl-L-methionine ⇌ 2 S-Adenosyl-homocysteine + H+ + Precorrin 2 in the cytosol. Uroporphyrinogen Methyltransferase (EC 2.1.1.107), encoded by tmb:Thimo_2640.
- Precorrin 2 + NAD ⇌ NADH + 2 H+ + Sirohydrochlorin in the cytosol. S-Adenosyl-L-methionine:uroporphyrin-III C-methyltransferase (EC 1.3.1.76), encoded by tmb:Thimo_2640.
- Co2+ + Sirohydrochlorin ⇌ Cobalt-precorrin 2 + 2 H+ in the cytosol. Anaerobic Cobalt Chelatase (EC 4.99.1.3), encoded by kal:KALB_1452.
- Fe2+ + Sirohydrochlorin ⇌ Siroheme + 2 H+ in the cytosol. Sirohydrochlorin Ferrochelatase (EC 4.99.1.4), encoded by tmb:Thimo_2640.
- Mg + Protoporphyrin + H2O + ATP ⇌ Mg-protoporphyrin IX + ADP + Phosphate + 3 H+ in the cytosol. Magnesium-protoporphyrin IX chelatase (EC 6.6.1.1), encoded by ssan:NX02_18490 or mka:MK0192.
- Dimethylbenzimidazole + Nicotinate ribonucleotide ⇌ H+ + Niacin + alpha-Ribazole 5'-phosphate in the cytosol. CobT (EC 2.4.2.21), encoded by bpsa:BBU_1201.
- alpha-Ribazole 5'-phosphate + H2O → alpha-Ribazole + Phosphate in the cytosol. alpha-ribazole 5-phosphate phosphatase (EC 3.1.3.73), encoded by cjk:jk0669.

Genes: dfo:Dform_00671, ckp:ckrop_1905, lgn:ABM34_00760, kal:KALB_1452, fpra:CG447_11805, pth:PTH_0951, tmb:Thimo_2640, ssan:NX02_18490, mka:MK0192, cjk:jk0669, bpsa:BBU_1201

Subsystem: Porphyrin and chlorophyll metabolism